One subsystem of Path2Models BMID000000141949, a genome-scale metabolic model of Methanocaldococcus infernus (strain DSM 11812 / JCM 15783 / ME): 6 reactions and 5 genes.
The model assigns no subsystems; reactions are grouped by the KEGG pathway of their KEGG reaction, so a group may be only a fragment of its pathway. Arrows are two-way because the pipeline did not curate directions.

1. 5,10-Methylenetetrahydrofolate:dUMP C-methyltransferase, EC 2.1.1.45
   (6R)-5,10-methylenetetrahydrofolate + dUMP <=> dTMP + dihydrofolate(2-)  (intracellular)
   Genes: METIN_RS00585

2. 10-Formyltetrahydrofolate:5'-phosphoribosylglycinamide formyltransferase, EC 2.1.2.2
   H(+) + N(2)-formyl-N(1)-(5-phospho-D-ribosyl)glycinamide(2-) + (6S)-5,6,7,8-tetrahydrofolate <=> 10-formyltetrahydrofolate(2-) + N(1)-(5-phospho-D-ribosyl)glycinamide(1-)  (intracellular)
   Genes: purT

3. 10-Formyltetrahydrofolate:5'-phosphoribosyl-5-amino-4-imidazolecarboxamide formyltransferase, EC 2.1.2.3
   10-formyltetrahydrofolate(2-) + 5-amino-1-(5-phospho-D-ribosyl)imidazole-4-carboxamide(2-) <=> 5-formamido-1-(5-phospho-D-ribosyl)imidazole-4-carboxamide(2-) + (6S)-5,6,7,8-tetrahydrofolate  (intracellular)
   Genes: METIN_RS03830 or purT

4. R04326, EC 2.1.2.2
   H2O + N(1)-(5-phospho-D-ribosyl)glycinamide(1-) + (6R)-5,10-methenyltetrahydrofolate <=> 2 H(+) + N(2)-formyl-N(1)-(5-phospho-D-ribosyl)glycinamide(2-) + (6S)-5,6,7,8-tetrahydrofolate  (intracellular)
   Genes: purT

5. 5-Methyltetrahydrofolate:L-homocysteine S-methyltransferase, EC 2.1.1.13, 2.1.1.14
   L-methionine zwitterion + (6S)-5,6,7,8-tetrahydrofolate <=> homocysteine zwitterion + 5-methyltetrahydrofolate(2-)  (intracellular)
   Genes: METIN_RS02705 or MetaCyc_GHL3_551_MONOMER

6. Formate:tetrahydrofolate ligase (ADP-forming), EC 3.5.4.9, 6.3.4.3
   ATP + formate + (6S)-5,6,7,8-tetrahydrofolate <=> 10-formyltetrahydrofolate(2-) + ADP + phosphate  (intracellular)
   Genes: purT

Genes: purT, METIN_RS00585, METIN_RS02705, MetaCyc_GHL3_551_MONOMER, METIN_RS03830

Subsystem: One carbon pool by folate